AGORA2 Streptococcus pneumoniae GA08780: Glycerophospholipid metabolism
Organism: Streptococcus pneumoniae GA08780
123 reactions and 16 genes.

1. 14-methyl-hexa-decanoyl-ACP[acyl-carrier-protein] transferase (AIHPDCOATA), EC 2.3.1.180
   14-methyl-hexa-decanoyl-ACP + CoA <-> acyl carrier protein + fa12coa,Anteiso-C17:0 CoA Anteisoheptadecanoyl-CoA  (cytosol)
   Genes: SPAR17_RS05355

2. 2-methylbutanoyl-CoA[acyl-carrier-protein] transferase (2MBCOATA), EC 2.3.1.180
   2-methylbutanoyl-CoA(4-) + acyl carrier protein <-> 2-methylbutanoyl-ACP,2-methylbutyryl-ACP + CoA  (cytosol)
   Genes: SPAR17_RS05355

3. 12-methyl-tetra-decanoyl-ACP[acyl-carrier-protein] transferase (AIPDCOATA), EC 2.3.1.180
   12-methyl-tetra-decanoyl-ACP + CoA <-> acyl carrier protein + fa4coa,Anteiso-C15:0 CoA Anteisopentadecanoyl-CoA  (cytosol)
   Genes: SPAR17_RS05355

4. 2-methylpropionyl-CoA[acyl-carrier-protein] transferase (IBCOATA), EC 2.3.1.180
   acyl carrier protein + isobutyryl-CoA(4-) <-> 2-methylpropionyl-ACP,isobutyryl-ACP + CoA  (cytosol)
   Genes: SPAR17_RS05355

5. 14-methyl-pentadecanoyl-ACP[acyl-carrier-protein] transferase (IHDCOATA), EC 2.3.1.180
   14-methyl-pentadecanoyl-ACP + CoA <-> acyl carrier protein + fa6coa,Iso-C16:0 CoA Isohexadecanoyl-CoA  (cytosol)
   Genes: SPAR17_RS05355

6. 15-methyl-hexa-decanoyl-ACP[acyl-carrier-protein] transferase (IHPDCOATA), EC 2.3.1.180
   15-methyl-hexa-decanoyl-ACP + CoA <-> acyl carrier protein + fa11coa, Iso-C17:0 CoA Isoheptadecanoyl-CoA  (cytosol)
   Genes: SPAR17_RS05355

7. 13-methyl-tetra-decanoyl-ACP[acyl-carrier-protein] transferase (IPDCOATA), EC 2.3.1.180
   13-methyl-tetra-decanoyl-ACP + CoA <-> acyl carrier protein + fa3coa,Iso-C15:0 CoA Isopentadecanoyl-CoA  (cytosol)
   Genes: SPAR17_RS05355

8. 12-methyl-tridecanoyl-ACP[acyl-carrier-protein] transferase (ITDCOATA), EC 2.3.1.180
   12-methyl-tridecanoyl-ACP + CoA <-> acyl carrier protein + fa1coa,Iso-C14:0 CoA Isotetradecanoyl-CoA  (cytosol)
   Genes: SPAR17_RS05355

9. 3-methylbutanoyl-CoA[acyl-carrier-protein] transferase (IVCOATA), EC 2.3.1.180
   acyl carrier protein + Isovaleryl-CoA <-> 3-methylbutanoyl-ACP,isovaleryl-ACP + CoA  (cytosol)
   Genes: SPAR17_RS05355

10. hexadecanoyl-ACP[acyl-carrier-protein] transferase (PMTCOATA), EC 2.3.1.180
   CoA + Palmitoyl-ACP (n-C16:0ACP) <-> acyl carrier protein + Palmitoyl-CoA (n-C16:0CoA)  (cytosol)
   Genes: SPAR17_RS05355

11. stearyl-ACP[acyl-carrier-protein] transferase (STCOATA), EC 2.3.1.180
   CoA + Octadecanoyl-ACP (n-C18:0ACP) <-> acyl carrier protein + Stearoyl-CoA (n-C18:0CoA)  (cytosol)
   Genes: SPAR17_RS05355

12. tetradecanoyl-ACP[acyl-carrier-protein] transferase (TDCOATA), EC 2.3.1.180
   CoA + Myristoyl-ACP (n-C14:0ACP) <-> acyl carrier protein + Tetradecanoyl-CoA (n-C14:0CoA)  (cytosol)
   Genes: SPAR17_RS05355

13. myristoyl-1-acylglycerol-3-phosphate O-acyltransferase (ACOAAGPAT140), EC 2.3.1.51
   1-tetradecanoyl-sn-glycerol 3-phosphate + Tetradecanoyl-CoA (n-C14:0CoA) -> CoA + 1,2-ditetradecanoyl-sn-glycerol 3-phosphate  (cytosol)
   Genes: SPAR17_RS11010

14. CDP-diacylglycerol synthetase (n-C14:0) (DASYN140), EC 2.7.7.41
   CTP + H+ + 1,2-ditetradecanoyl-sn-glycerol 3-phosphate -> CDP-1,2-ditetradecanoylglycerol + Diphosphate  (cytosol)
   Genes: SPAR17_RS04695

15. Phosphatidylglycerol synthase (n-C14:0) (PGSA140), EC 2.7.8.5
   CDP-1,2-ditetradecanoylglycerol + Glycerol 3-phosphate -> CMP + H+ + Phosphatidylglycerophosphate (ditetradecanoyl, n-C14:0)  (cytosol)
   Genes: SPAR17_RS14155

16. phosphatidylglycerol phosphate phosphatase (n-C14:0) (PGPP140), EC 3.1.3.27
   H2O + Phosphatidylglycerophosphate (ditetradecanoyl, n-C14:0) -> Phosphatidylglycerol (ditetradecanoyl, n-C14:0) + phosphate  (cytosol)
   Genes: SPAR17_RS12510

17. myristoyl-cardiolipin synthase (CLPNS140), EC 2.7.8.-
   2 Phosphatidylglycerol (ditetradecanoyl, n-C14:0) <-> cardiolipin (tetratetradecanoyl, n-C14:0) + Glycerol  (cytosol)
   Genes: SPAR17_RS04390

18. palmitoyl-cardiolipin synthase (CLPNS160), EC 2.7.8.-
   2 Phosphatidylglycerol (dihexadecanoyl, n-C16:0) <-> cardiolipin (tetrahexadecanoyl, n-C16:0) + Glycerol  (cytosol)
   Genes: SPAR17_RS04390

19. stearoyl-cardiolipin synthase (CLPNS180), EC 2.7.8.-
   2 Phosphatidylglycerol (dioctadecanoyl, n-C18:0) <-> cardiolipin (tetraoctadecanoyl, n-C18:0) + Glycerol  (cytosol)
   Genes: SPAR17_RS04390

20. anteisopentadecanoyl-cardiolipin synthase (CLPNSAI15), EC 2.7.8.-
   2 Phosphatidylglycerol (12-methyl-tetradecanoyl, anteiso-C15) <-> cardiolipin (12-methyl-tetradecanoyl, anteiso-C15) + Glycerol  (cytosol)
   Genes: SPAR17_RS04390

21. anteisoheptadecanoyl-cardiolipin synthase (CLPNSAI17), EC 2.7.8.-
   2 Phosphatidylglycerol (14-methyl-hexadecanoyl, anteiso-C17) <-> cardiolipin (14-methyl-hexadecanoyl, anteiso-C17) + Glycerol  (cytosol)
   Genes: SPAR17_RS04390

22. isotetradecanoyl-cardiolipin synthase (CLPNSI14), EC 2.7.8.-
   2 Phosphatidylglycerol (12-methyltridecanoyl, iso-C14) <-> cardiolipin (12-methyl-tridecanoyl, iso-C14) + Glycerol  (cytosol)
   Genes: SPAR17_RS04390

23. isopentadecanoyl-cardiolipin synthase (CLPNSI15), EC 2.7.8.-
   2 Phosphatidylglycerol (13-methyltetradecanoyl, iso-C15) <-> cardiolipin (13-methyl-tetradecanoyl, iso-C15) + Glycerol  (cytosol)
   Genes: SPAR17_RS04390

24. isohexadecanoyl-cardiolipin synthase (CLPNSI16), EC 2.7.8.-
   2 Phosphatidylglycerol (14-methylpentadecanoyl, iso-C16) <-> cardiolipin (14-methyl-pentadecanoyl, iso-C16) + Glycerol  (cytosol)
   Genes: SPAR17_RS04390

25. isoheptadecanoyl-cardiolipin synthase (CLPNSI17), EC 2.7.8.-
   2 Phosphatidylglycerol (15-methyl-hexadecanoyl, iso-C17) <-> cardiolipin (15-methyl-hexadecanoyl, iso-C17) + Glycerol  (cytosol)
   Genes: SPAR17_RS04390

26. Glycerol dehydrogenase (GLYCDx), EC 1.1.1.6
   Glycerol + NAD+ -> glycerone + H+ + NADH  (cytosol)
   Genes: SPAR17_RS04660

27. Glycerol Kinase (GLYK), EC 2.7.1.30
   ATP + Glycerol -> ADP + Glycerol 3-phosphate + H+  (cytosol)
   Genes: SPAR17_RS13980

28. glycerol-3-phosphate acyltransferase (C12:0) (G3PAT120), EC 2.3.1.15
   Dodecanoyl-ACP (n-C12:0ACP) + Glycerol 3-phosphate -> 1-acyl-sn-glycerol 3-phosphate(2-) + acyl carrier protein  (cytosol)
   Genes: SPAR17_RS07295 and SPAR17_RS03560

29. 1-tetradecanoyl-sn-glycerol 3-phosphate O-acyltransferase (n-C12:0) (AGPAT120), EC 2.3.1.51
   1-acyl-sn-glycerol 3-phosphate(2-) + Dodecanoyl-ACP (n-C12:0ACP) -> acyl carrier protein + 1,2-didodecanoyl-sn-glycerol 3-phosphate  (cytosol)
   Genes: SPAR17_RS11010

30. CDP-diacylglycerol synthetase (n-C12:0) (DASYN120), EC 2.7.7.41
   CTP + H+ + 1,2-didodecanoyl-sn-glycerol 3-phosphate -> CDP-1,2-didodecanoylglycerol + Diphosphate  (cytosol)
   Genes: SPAR17_RS04695

31. Phosphatidylglycerol synthase (n-C12:0) (PGSA120), EC 2.7.8.5
   CDP-1,2-didodecanoylglycerol + Glycerol 3-phosphate -> CMP + H+ + Phosphatidylglycerophosphate (didodecanoyl, n-C12:0)  (cytosol)
   Genes: SPAR17_RS14155

32. phosphatidylglycerol phosphate phosphatase (n-C14:0) (PGPP120), EC 3.1.3.27
   H2O + Phosphatidylglycerophosphate (didodecanoyl, n-C12:0) -> Phosphatidylglycerol (didodecanoyl, n-C12:0) + phosphate  (cytosol)
   Genes: SPAR17_RS12510

33. glycerol-3-phosphate acyltransferase (C14:0) (G3PAT140), EC 2.3.1.15
   Glycerol 3-phosphate + Myristoyl-ACP (n-C14:0ACP) -> 1-tetradecanoyl-sn-glycerol 3-phosphate + acyl carrier protein  (cytosol)
   Genes: SPAR17_RS03560 and SPAR17_RS07295

34. 1-tetradecanoyl-sn-glycerol 3-phosphate O-acyltransferase (n-C14:0) (AGPAT140), EC 2.3.1.51
   1-tetradecanoyl-sn-glycerol 3-phosphate + Myristoyl-ACP (n-C14:0ACP) -> acyl carrier protein + 1,2-ditetradecanoyl-sn-glycerol 3-phosphate  (cytosol)
   Genes: SPAR17_RS11010

35. glycerol-3-phosphate acyltransferase (C14:1) (G3PAT141), EC 2.3.1.15
   Glycerol 3-phosphate + cis-tetradec-7-enoyl-[acyl-carrier protein] (n-C14:1) -> 1-tetradec-7-enoyl-sn-glycerol 3-phosphate + acyl carrier protein  (cytosol)
   Genes: SPAR17_RS03560 and SPAR17_RS07295

36. 1-tetradec-7-enoyl-sn-glycerol 3-phosphate O-acyltransferase (n-C14:1) (AGPAT141), EC 2.3.1.51
   1-tetradec-7-enoyl-sn-glycerol 3-phosphate + cis-tetradec-7-enoyl-[acyl-carrier protein] (n-C14:1) -> acyl carrier protein + 1,2-ditetradec-7-enoyl-sn-glycerol 3-phosphate  (cytosol)
   Genes: SPAR17_RS11010

37. CDP-diacylglycerol synthetase (n-C14:1) (DASYN141), EC 2.7.7.41
   CTP + H+ + 1,2-ditetradec-7-enoyl-sn-glycerol 3-phosphate -> CDP-1,2-ditetradec-7-enoylglycerol + Diphosphate  (cytosol)
   Genes: SPAR17_RS04695

38. Phosphatidylglycerol synthase (n-C14:1) (PGSA141), EC 2.7.8.5
   CDP-1,2-ditetradec-7-enoylglycerol + Glycerol 3-phosphate -> CMP + H+ + Phosphatidylglycerophosphate (ditetradec-7-enoyl, n-C14:1)  (cytosol)
   Genes: SPAR17_RS14155

39. phosphatidylglycerol phosphate phosphatase (n-C14:1) (PGPP141), EC 3.1.3.27
   H2O + Phosphatidylglycerophosphate (ditetradec-7-enoyl, n-C14:1) -> Phosphatidylglycerol (ditetradec-7-enoyl, n-C14:1) + phosphate  (cytosol)
   Genes: SPAR17_RS12510

40. glycerol-3-phosphate acyltransferase (C16:0) (G3PAT160), EC 2.3.1.15
   Glycerol 3-phosphate + Palmitoyl-ACP (n-C16:0ACP) -> 1-hexadecanoyl-sn-glycerol 3-phosphate + acyl carrier protein  (cytosol)
   Genes: SPAR17_RS07295 and SPAR17_RS03560

41. palmitoyl-1-acylglycerol-3-phosphate O-acyltransferase (ACOAAGPAT160), EC 2.3.1.51
   1-hexadecanoyl-sn-glycerol 3-phosphate + Palmitoyl-CoA (n-C16:0CoA) -> CoA + 1,2-dihexadecanoyl-sn-glycerol 3-phosphate  (cytosol)
   Genes: SPAR17_RS11010

42. CDP-diacylglycerol synthetase (n-C16:0) (DASYN160), EC 2.7.7.41
   CTP + H+ + 1,2-dihexadecanoyl-sn-glycerol 3-phosphate -> CDP-1,2-dihexadecanoylglycerol + Diphosphate  (cytosol)
   Genes: SPAR17_RS04695

43. Phosphatidylglycerol synthase (n-C16:0) (PGSA160), EC 2.7.8.5
   CDP-1,2-dihexadecanoylglycerol + Glycerol 3-phosphate -> CMP + H+ + Phosphatidylglycerophosphate (dihexadecanoyl, n-C16:0)  (cytosol)
   Genes: SPAR17_RS14155

44. phosphatidylglycerol phosphate phosphatase (n-C16:0) (PGPP160), EC 3.1.3.27
   H2O + Phosphatidylglycerophosphate (dihexadecanoyl, n-C16:0) -> Phosphatidylglycerol (dihexadecanoyl, n-C16:0) + phosphate  (cytosol)
   Genes: SPAR17_RS12510

45. 1-hexadecanoyl-sn-glycerol 3-phosphate O-acyltransferase (n-C16:0) (AGPAT160), EC 2.3.1.51
   1-hexadecanoyl-sn-glycerol 3-phosphate + Palmitoyl-ACP (n-C16:0ACP) -> acyl carrier protein + 1,2-dihexadecanoyl-sn-glycerol 3-phosphate  (cytosol)
   Genes: SPAR17_RS11010

46. glycerol-3-phosphate acyltransferase (C16:1) (G3PAT161), EC 2.3.1.15
   Glycerol 3-phosphate + cis-hexadec-9-enoyl-[acyl-carrier protein] (n-C16:1) -> 1-hexadec-9-enoyl-sn-glycerol 3-phosphate + acyl carrier protein  (cytosol)
   Genes: SPAR17_RS03560 and SPAR17_RS07295

47. 1-hexadec-7-enoyl-sn-glycerol 3-phosphate O-acyltransferase (n-C16:1) (AGPAT161), EC 2.3.1.51
   1-hexadec-9-enoyl-sn-glycerol 3-phosphate + cis-hexadec-9-enoyl-[acyl-carrier protein] (n-C16:1) -> acyl carrier protein + 1,2-dihexadec-9-enoyl-sn-glycerol 3-phosphate  (cytosol)
   Genes: SPAR17_RS11010

48. CDP-diacylglycerol synthetase (n-C16:1) (DASYN161), EC 2.7.7.41
   CTP + H+ + 1,2-dihexadec-9-enoyl-sn-glycerol 3-phosphate -> CDP-1,2-dihexadec-9-enoylglycerol + Diphosphate  (cytosol)
   Genes: SPAR17_RS04695

49. Phosphatidylglycerol synthase (n-C16:1) (PGSA161), EC 2.7.8.5
   CDP-1,2-dihexadec-9-enoylglycerol + Glycerol 3-phosphate -> CMP + H+ + Phosphatidylglycerophosphate (dihexadec-9-enoyl, n-C16:1)  (cytosol)
   Genes: SPAR17_RS14155

50. phosphatidylglycerol phosphate phosphatase (n-C16:1) (PGPP161), EC 3.1.3.27
   H2O + Phosphatidylglycerophosphate (dihexadec-9-enoyl, n-C16:1) -> Phosphatidylglycerol (dihexadec-9-enoyl, n-C16:1) + phosphate  (cytosol)
   Genes: SPAR17_RS12510

51. glycerol-3-phosphate acyltransferase (C18:0) (G3PAT180), EC 2.3.1.15
   Glycerol 3-phosphate + Octadecanoyl-ACP (n-C18:0ACP) -> 1-octadecanoyl-sn-glycerol 3-phosphate + acyl carrier protein  (cytosol)
   Genes: SPAR17_RS07295 and SPAR17_RS03560

52. stearoyl-1-acylglycerol-3-phosphate O-acyltransferase (ACOAAGPAT180), EC 2.3.1.51
   1-octadecanoyl-sn-glycerol 3-phosphate + Stearoyl-CoA (n-C18:0CoA) -> CoA + 1,2-dioctadecanoyl-sn-glycerol 3-phosphate  (cytosol)
   Genes: SPAR17_RS11010

53. CDP-diacylglycerol synthetase (n-C18:0) (DASYN180), EC 2.7.7.41
   CTP + H+ + 1,2-dioctadecanoyl-sn-glycerol 3-phosphate -> CDP-1,2-dioctadecanoylglycerol + Diphosphate  (cytosol)
   Genes: SPAR17_RS04695

54. Phosphatidylglycerol synthase (n-C18:0) (PGSA180), EC 2.7.8.5
   CDP-1,2-dioctadecanoylglycerol + Glycerol 3-phosphate -> CMP + H+ + Phosphatidylglycerophosphate (dioctadecanoyl, n-C18:0)  (cytosol)
   Genes: SPAR17_RS14155

55. phosphatidylglycerol phosphate phosphatase (n-C18:0) (PGPP180), EC 3.1.3.27
   H2O + Phosphatidylglycerophosphate (dioctadecanoyl, n-C18:0) -> Phosphatidylglycerol (dioctadecanoyl, n-C18:0) + phosphate  (cytosol)
   Genes: SPAR17_RS12510

56. Phosphatidylserine syntase (n-C18:0) (PSSA180), EC 2.7.8.8
   CDP-1,2-dioctadecanoylglycerol + L-serine -> CMP + H+ + phosphatidylserine (dioctadecanoyl, n-C18:0)  (cytosol)

57. Phosphatidylserine decarboxylase (n-C18:0) (PSD180), EC 4.1.1.65
   H+ + phosphatidylserine (dioctadecanoyl, n-C18:0) -> CO2 + phosphatidylethanolamine (dioctadecanoyl, n-C18:0)  (cytosol)

58. Phosphatidate phosphatase (n-C18:0) (PAPA180), EC 3.1.3.4
   H2O + 1,2-dioctadecanoyl-sn-glycerol 3-phosphate -> 1,2-Diacyl-sn-glycerol (dioctadecanoyl, n-C18:0) + phosphate  (cytosol)

59. diacylglycerol kinase (n-C18:0) (DAGK180), EC 2.7.1.107
   1,2-Diacyl-sn-glycerol (dioctadecanoyl, n-C18:0) + ATP -> ADP + H+ + 1,2-dioctadecanoyl-sn-glycerol 3-phosphate  (cytosol)
   Genes: SPAR17_RS07905

60. 1-octadecanoyl-sn-glycerol 3-phosphate O-acyltransferase (n-C18:0) (AGPAT180), EC 2.3.1.51
   1-octadecanoyl-sn-glycerol 3-phosphate + Octadecanoyl-ACP (n-C18:0ACP) -> acyl carrier protein + 1,2-dioctadecanoyl-sn-glycerol 3-phosphate  (cytosol)
   Genes: SPAR17_RS11010

61. glycerol-3-phosphate acyltransferase (C18:1) (G3PAT181), EC 2.3.1.15
   Glycerol 3-phosphate + cis-octadec-11-enoyl-[acyl-carrier protein] (n-C18:1) -> 1-octadec-11-enoyl-sn-glycerol 3-phosphate + acyl carrier protein  (cytosol)
   Genes: SPAR17_RS03560 and SPAR17_RS07295

62. 1-octadec-7-enoyl-sn-glycerol 3-phosphate O-acyltransferase (n-C18:1) (AGPAT181), EC 2.3.1.51
   1-octadec-11-enoyl-sn-glycerol 3-phosphate + cis-octadec-11-enoyl-[acyl-carrier protein] (n-C18:1) -> acyl carrier protein + 1,2-dioctadec-11-enoyl-sn-glycerol 3-phosphate  (cytosol)
   Genes: SPAR17_RS11010

63. CDP-diacylglycerol synthetase (n-C18:1) (DASYN181), EC 2.7.7.41
   CTP + H+ + 1,2-dioctadec-11-enoyl-sn-glycerol 3-phosphate -> CDP-1,2-dioctadec-11-enoylglycerol + Diphosphate  (cytosol)
   Genes: SPAR17_RS04695

64. Phosphatidylglycerol synthase (n-C18:1) (PGSA181), EC 2.7.8.5
   CDP-1,2-dioctadec-11-enoylglycerol + Glycerol 3-phosphate -> CMP + H+ + Phosphatidylglycerophosphate (dioctadec-11-enoyl, n-C18:1)  (cytosol)
   Genes: SPAR17_RS14155

65. phosphatidylglycerol phosphate phosphatase (n-C18:1) (PGPP181), EC 3.1.3.27
   H2O + Phosphatidylglycerophosphate (dioctadec-11-enoyl, n-C18:1) -> Phosphatidylglycerol (dioctadec-11-enoyl, n-C18:1) + phosphate  (cytosol)
   Genes: SPAR17_RS12510

66. anteisopentadecanoyl-glycerol-3-phosphate O-acyltransferase (G3PATAI15), EC 2.3.1.15
   fa4coa,Anteiso-C15:0 CoA Anteisopentadecanoyl-CoA + Glycerol 3-phosphate + H+ -> 1-anteisopentadecanoyl-sn-glycerol 3-phosphate (12-methyl-tetradecanoyl, anteiso-C15) + CoA  (cytosol)
   Genes: SPAR17_RS03560 and SPAR17_RS07295

67. anteisopentadecanoyl-1-acylglycerol-3-phosphate O-acyltransferase (ACOAAGPATAI15), EC 2.3.1.51
   1-anteisopentadecanoyl-sn-glycerol 3-phosphate (12-methyl-tetradecanoyl, anteiso-C15) + fa4coa,Anteiso-C15:0 CoA Anteisopentadecanoyl-CoA -> CoA + H+ + 1,2-dianteisopentadecanoyl-sn-glycerol 3-phosphate (12-methyl-tetradecanoyl, anteiso-C15)  (cytosol)
   Genes: SPAR17_RS11010

68. anteisopentadecanoyl-phosphatidate cytidylyltransferase (DASYNAI15), EC 2.7.7.41
   CTP + H+ + 1,2-dianteisopentadecanoyl-sn-glycerol 3-phosphate (12-methyl-tetradecanoyl, anteiso-C15) -> CDP-1,2-dianteisopentadecanoylglycerol (12-methyl-tetradecanoyl, anteiso-C15) + Diphosphate  (cytosol)
   Genes: SPAR17_RS04695

69. anteisopentadecanoyl-CDPdiacylglycerolsn-glycerol-3-phosphate 3-phosphatidyltransferase (PGSAAI15), EC 2.7.8.5
   CDP-1,2-dianteisopentadecanoylglycerol (12-methyl-tetradecanoyl, anteiso-C15) + Glycerol 3-phosphate -> CMP + H+ + Phosphatidylglycerophosphate (12-methyl-tetradecanoyl, anteiso-C15)  (cytosol)
   Genes: SPAR17_RS14155

70. anteisopentadecanoyl-Phosphatidylglycerophosphate phosphohydrolase (PGPPAI15), EC 3.1.3.27
   H2O + Phosphatidylglycerophosphate (12-methyl-tetradecanoyl, anteiso-C15) -> Phosphatidylglycerol (12-methyl-tetradecanoyl, anteiso-C15) + phosphate  (cytosol)
   Genes: SPAR17_RS12510

71. anteisoheptadecanoyl-glycerol-3-phosphate O-acyltransferase (G3PATAI17), EC 2.3.1.15
   fa12coa,Anteiso-C17:0 CoA Anteisoheptadecanoyl-CoA + Glycerol 3-phosphate -> 1-anteisoheptadecanoyl-sn-glycerol 3-phosphate (14-methyl-hexadecanoyl, anteiso-C17) + CoA  (cytosol)
   Genes: SPAR17_RS03560 and SPAR17_RS07295

72. anteisoheptadecanoyl-1-acylglycerol-3-phosphate O-acyltransferase (ACOAAGPATAI17), EC 2.3.1.51
   1-anteisoheptadecanoyl-sn-glycerol 3-phosphate (14-methyl-hexadecanoyl, anteiso-C17) + fa12coa,Anteiso-C17:0 CoA Anteisoheptadecanoyl-CoA -> CoA + 1,2-dianteisoheptadecanoyl-sn-glycerol 3-phosphate (14-methyl-hexadecanoyl, anteiso-C17)  (cytosol)
   Genes: SPAR17_RS11010

73. anteisoheptadecanoyl-phosphatidate cytidylyltransferase (DASYNAI17), EC 2.7.7.41
   CTP + H+ + 1,2-dianteisoheptadecanoyl-sn-glycerol 3-phosphate (14-methyl-hexadecanoyl, anteiso-C17) -> CDP-1,2-dianteisoheptadecanoylglycerol (14-methyl-hexadecanoyl, anteiso-C17) + Diphosphate  (cytosol)
   Genes: SPAR17_RS04695

74. anteisoheptadecanoyl-CDPdiacylglycerolsn-glycerol-3-phosphate 3-phosphatidyltransferase (PGSAAI17), EC 2.7.8.5
   CDP-1,2-dianteisoheptadecanoylglycerol (14-methyl-hexadecanoyl, anteiso-C17) + Glycerol 3-phosphate -> CMP + H+ + Phosphatidylglycerophosphate (14-methyl-hexadecanoyl, anteiso-C17)  (cytosol)
   Genes: SPAR17_RS14155

75. anteisoheptadecanoyl-Phosphatidylglycerophosphate phosphohydrolase (PGPPAI17), EC 3.1.3.27
   H2O + Phosphatidylglycerophosphate (14-methyl-hexadecanoyl, anteiso-C17) -> Phosphatidylglycerol (14-methyl-hexadecanoyl, anteiso-C17) + phosphate  (cytosol)
   Genes: SPAR17_RS12510

76. anteisoheptadecanoyl-CDPdiacylglycerol-serine O-phosphatidyltransferase (PSSAAI17), EC 2.7.8.8
   CDP-1,2-dianteisoheptadecanoylglycerol (14-methyl-hexadecanoyl, anteiso-C17) + L-serine -> CMP + H+ + Phosphatidylserine (14-methyl-hexadecanoyl, anteiso-C17)  (cytosol)

77. anteisoheptadecanoyl-phosphatidylserine decarboxylase (PSDAI17), EC 4.1.1.65
   H+ + Phosphatidylserine (14-methyl-hexadecanoyl, anteiso-C17) -> CO2 + Phosphatidylethanolamine (14-methyl-hexadecanoyl, anteiso-C17)  (cytosol)

78. anteisoheptadecanoyl-phosphatidic acid phosphatase (PAAI17P), EC 3.1.3.4
   H2O + 1,2-dianteisoheptadecanoyl-sn-glycerol 3-phosphate (14-methyl-hexadecanoyl, anteiso-C17) -> 1,2-Dianteisoheptadecanoyl-sn-glycerol + phosphate  (cytosol)

79. anteisoheptadecanoyl-UDP-glucosyltransferase (monoglucosyl) (AIHDUDPMG)
   1,2-Dianteisoheptadecanoyl-sn-glycerol + UDPglucose <-> H+ + Monoglucosyl-1,2 dianteisoheptadecanoylglycerol + UDP  (cytosol)

80. anteisoheptadecanoyl-UDP-glucosyltransferase (diglucosyl) (AIHDUPDG)
   Monoglucosyl-1,2 dianteisoheptadecanoylglycerol + UDPglucose <-> Diglucosyl-1,2 dianteisoheptadecanoylglycerol + H+ + UDP  (cytosol)

81. anteisoheptadecanoyl-Diacylglycerol kinase (IAHDGK), EC 2.7.1.107
   1,2-Dianteisoheptadecanoyl-sn-glycerol + ATP -> ADP + H+ + 1,2-dianteisoheptadecanoyl-sn-glycerol 3-phosphate (14-methyl-hexadecanoyl, anteiso-C17)  (cytosol)
   Genes: SPAR17_RS07905

82. isotetradecanoyl-glycerol-3-phosphate O-acyltransferase (G3PATI14), EC 2.3.1.15
   Glycerol 3-phosphate + H+ + fa1coa,Iso-C14:0 CoA Isotetradecanoyl-CoA -> 1-isotetradecanoyl-sn-glycerol 3-phosphate (12-methyl-tridecanoyl, iso-C14) + CoA  (cytosol)
   Genes: SPAR17_RS03560 and SPAR17_RS07295

83. isotetradecanoyl-1-acylglycerol-3-phosphate O-acyltransferase (ACOAAGPATI14), EC 2.3.1.51
   1-isotetradecanoyl-sn-glycerol 3-phosphate (12-methyl-tridecanoyl, iso-C14) + fa1coa,Iso-C14:0 CoA Isotetradecanoyl-CoA -> CoA + H+ + 1,2-diisotetradecanoyl-sn-glycerol 3-phosphate (12-methyl-tridecanoyl, iso-C14)  (cytosol)
   Genes: SPAR17_RS11010

84. isotetradecanoyl-phosphatidate cytidylyltransferase (DASYNI14), EC 2.7.7.41
   CTP + H+ + 1,2-diisotetradecanoyl-sn-glycerol 3-phosphate (12-methyl-tridecanoyl, iso-C14) -> CDP-1,2-diisotetradecanoylglycerol (12-methyl-tridecanoyl, iso-C14) + Diphosphate  (cytosol)
   Genes: SPAR17_RS04695

85. isotetradecanoyl-CDPdiacylglycerolsn-glycerol-3-phosphate 3-phosphatidyltransferase (PGSAI14), EC 2.7.8.5
   CDP-1,2-diisotetradecanoylglycerol (12-methyl-tridecanoyl, iso-C14) + Glycerol 3-phosphate -> CMP + H+ + Phosphatidylglycerophosphate (12-methyltridecanoyl, iso-C14)  (cytosol)
   Genes: SPAR17_RS14155

86. isotetradecanoyl-Phosphatidylglycerophosphate phosphohydrolase (PGPPI14), EC 3.1.3.27
   H2O + Phosphatidylglycerophosphate (12-methyltridecanoyl, iso-C14) -> Phosphatidylglycerol (12-methyltridecanoyl, iso-C14) + phosphate  (cytosol)
   Genes: SPAR17_RS12510

87. isopentadecanoyl-glycerol-3-phosphate O-acyltransferase (G3PATI15), EC 2.3.1.15
   Glycerol 3-phosphate + H+ + fa3coa,Iso-C15:0 CoA Isopentadecanoyl-CoA -> 1-isopentadecanoyl-sn-glycerol 3-phosphate (13-methyl-tetradecanoyl, iso-C15) + CoA  (cytosol)
   Genes: SPAR17_RS07295 and SPAR17_RS03560

88. isopentadecanoyl-1-acylglycerol-3-phosphate O-acyltransferase (ACOAAGPATI15), EC 2.3.1.51
   1-isopentadecanoyl-sn-glycerol 3-phosphate (13-methyl-tetradecanoyl, iso-C15) + fa3coa,Iso-C15:0 CoA Isopentadecanoyl-CoA -> CoA + H+ + 1,2-diisopentadecanoyl-sn-glycerol 3-phosphate (13-methyl-tetradecanoyl, iso-C15)  (cytosol)
   Genes: SPAR17_RS11010

89. isopentadecanoyl-phosphatidate cytidylyltransferase (DASYNI15), EC 2.7.7.41
   CTP + H+ + 1,2-diisopentadecanoyl-sn-glycerol 3-phosphate (13-methyl-tetradecanoyl, iso-C15) -> CDP-1,2-diisopentadecanoylglycerol (13-methyl-tetradecanoyl, iso-C15) + Diphosphate  (cytosol)
   Genes: SPAR17_RS04695

90. isopentadecanoyl-CDPdiacylglycerolsn-glycerol-3-phosphate 3-phosphatidyltransferase (PGSAI15), EC 2.7.8.5
   CDP-1,2-diisopentadecanoylglycerol (13-methyl-tetradecanoyl, iso-C15) + Glycerol 3-phosphate -> CMP + H+ + Phosphatidylglycerophosphate (13-methyltetradecanoyl, iso-C15)  (cytosol)
   Genes: SPAR17_RS14155

91. isopentadecanoyl-Phosphatidylglycerophosphate phosphohydrolase (PGPPI15), EC 3.1.3.27
   H2O + Phosphatidylglycerophosphate (13-methyltetradecanoyl, iso-C15) -> Phosphatidylglycerol (13-methyltetradecanoyl, iso-C15) + phosphate  (cytosol)
   Genes: SPAR17_RS12510

92. isohexadecanoyl-glycerol-3-phosphate O-acyltransferase (G3PATI16), EC 2.3.1.15
   Glycerol 3-phosphate + H+ + fa6coa,Iso-C16:0 CoA Isohexadecanoyl-CoA -> 1-isohexadecanoyl-sn-glycerol 3-phosphate (14-methyl-pentadecanoyl, iso-C16) + CoA  (cytosol)
   Genes: SPAR17_RS03560 and SPAR17_RS07295

93. isohexadecanoyl-1-acylglycerol-3-phosphate O-acyltransferase (ACOAAGPATI16), EC 2.3.1.51
   1-isohexadecanoyl-sn-glycerol 3-phosphate (14-methyl-pentadecanoyl, iso-C16) + fa6coa,Iso-C16:0 CoA Isohexadecanoyl-CoA -> CoA + H+ + 1,2-diisohexadecanoyl-sn-glycerol 3-phosphate (14-methyl-pentadecanoyl, iso-C16)  (cytosol)
   Genes: SPAR17_RS11010

94. isohexadecanoyl-phosphatidate cytidylyltransferase (DASYNI16), EC 2.7.7.41
   CTP + H+ + 1,2-diisohexadecanoyl-sn-glycerol 3-phosphate (14-methyl-pentadecanoyl, iso-C16) -> CDP-1,2-diisohexadecanoylglycerol (14-methyl-pentadecanoyl, iso-C16) + Diphosphate  (cytosol)
   Genes: SPAR17_RS04695

95. isohexadecanoyl-CDPdiacylglycerolsn-glycerol-3-phosphate 3-phosphatidyltransferase (PGSAI16), EC 2.7.8.5
   CDP-1,2-diisohexadecanoylglycerol (14-methyl-pentadecanoyl, iso-C16) + Glycerol 3-phosphate -> CMP + H+ + Phosphatidylglycerophosphate (14-methylpentadecanoyl, iso-C16)  (cytosol)
   Genes: SPAR17_RS14155

96. isohexadecanoyl-Phosphatidylglycerophosphate phosphohydrolase (PGPPI16), EC 3.1.3.27
   H2O + Phosphatidylglycerophosphate (14-methylpentadecanoyl, iso-C16) -> Phosphatidylglycerol (14-methylpentadecanoyl, iso-C16) + phosphate  (cytosol)
   Genes: SPAR17_RS12510

97. isoheptadecanoyl-glycerol-3-phosphate O-acyltransferase (G3PATI17), EC 2.3.1.15
   Glycerol 3-phosphate + fa11coa, Iso-C17:0 CoA Isoheptadecanoyl-CoA -> 1-isoheptadecanoyl-sn-glycerol 3-phosphate (15-methyl-hexadecanoyl, iso-C17) + CoA  (cytosol)
   Genes: SPAR17_RS03560 and SPAR17_RS07295

98. isoheptadecanoyl-1-acylglycerol-3-phosphate O-acyltransferase (ACOAAGPATI17), EC 2.3.1.51
   1-isoheptadecanoyl-sn-glycerol 3-phosphate (15-methyl-hexadecanoyl, iso-C17) + fa11coa, Iso-C17:0 CoA Isoheptadecanoyl-CoA -> CoA + 1,2-diisoheptadecanoyl-sn-glycerol 3-phosphate (15-methyl-hexadecanoyl, iso-C17)  (cytosol)
   Genes: SPAR17_RS11010

99. isoheptadecanoyl-phosphatidate cytidylyltransferase (DASYNI17), EC 2.7.7.41
   CTP + H+ + 1,2-diisoheptadecanoyl-sn-glycerol 3-phosphate (15-methyl-hexadecanoyl, iso-C17) -> CDP-1,2-diisoheptadecanoylglycerol (15-methyl-hexadecanoyl, iso-C17) + Diphosphate  (cytosol)
   Genes: SPAR17_RS04695

100. isoheptadecanoyl-CDPdiacylglycerolsn-glycerol-3-phosphate 3-phosphatidyltransferase (PGSAI17), EC 2.7.8.5
   CDP-1,2-diisoheptadecanoylglycerol (15-methyl-hexadecanoyl, iso-C17) + Glycerol 3-phosphate -> CMP + H+ + Phosphatidylglycerophosphate (15-methyl-hexadecanoyl, iso-C17)  (cytosol)
   Genes: SPAR17_RS14155

101. isoheptadecanoyl-Phosphatidylglycerophosphate phosphohydrolase (PGPPI17), EC 3.1.3.27
   H2O + Phosphatidylglycerophosphate (15-methyl-hexadecanoyl, iso-C17) -> Phosphatidylglycerol (15-methyl-hexadecanoyl, iso-C17) + phosphate  (cytosol)
   Genes: SPAR17_RS12510

102. isoheptadecanoyl-CDPdiacylglycerol-serine O-phosphatidyltransferase (PSSAI17), EC 2.7.8.8
   CDP-1,2-diisoheptadecanoylglycerol (15-methyl-hexadecanoyl, iso-C17) + L-serine -> CMP + H+ + Phosphatidylserine (15-methyl-hexadecanoyl, iso-C17)  (cytosol)

103. isoheptadecanoyl-phosphatidylserine decarboxylase (PSDI17), EC 4.1.1.65
   H+ + Phosphatidylserine (15-methyl-hexadecanoyl, iso-C17) -> CO2 + Phosphatidylethanolamine (15-methyl-hexadecanoyl, iso-C17)  (cytosol)

104. isoheptadecanoyl-phosphatidic acid phosphatase (PAI17P), EC 3.1.3.4
   H2O + 1,2-diisoheptadecanoyl-sn-glycerol 3-phosphate (15-methyl-hexadecanoyl, iso-C17) -> 1,2-Diisoheptadecanoyl-sn-glycerol + phosphate  (cytosol)

105. isoheptadecanoyl-Diacylglycerol kinase (IHDGK), EC 2.7.1.107
   1,2-Diisoheptadecanoyl-sn-glycerol + ATP -> ADP + H+ + 1,2-diisoheptadecanoyl-sn-glycerol 3-phosphate (15-methyl-hexadecanoyl, iso-C17)  (cytosol)
   Genes: SPAR17_RS07905

106. glycerol-3-phosphate cytidylyltransferase (G3PCT), EC 2.7.7.39
   CTP + Glycerol 3-phosphate + H+ -> CDPglycerol + Diphosphate  (cytosol)

107. Glycerol-3-Phosphate Dehydrogenase (NAD) (G3PD1), EC 1.1.1.94
   Glycerol 3-phosphate + NAD+ <-> Dihydroxyacetone phosphate + H+ + NADH  (cytosol)
   Genes: SPAR17_RS13515

108. glycerol-3-phosphate dehydrogenase (NADP) (G3PD2), EC 1.1.1.94
   Glycerol 3-phosphate + NADP+ -> Dihydroxyacetone phosphate + H+ + NADPH  (cytosol)
   Genes: SPAR17_RS13515

109. glycerol 3 phosphate oxidase (G3PO), EC 1.1.3.21
   Glycerol 3-phosphate + O2 -> Dihydroxyacetone phosphate + Hydrogen peroxide  (cytosol)
   Genes: SPAR17_RS13975

110. apolipoprotein N acyl transferase (APAT), EC 2.3.1.-
   Acetyl-CoA + H2O + 2,3,4,5-Tetrahydrodipicolinate <-> N Acetyl L 2 amino 6 oxopimelate + CoA  (cytosol)
   Genes: 760758.3.22.peg

111. diacylglycerol kinase (n-C12:0) (DAGK120), EC 2.7.1.107
   1,2-Diacyl-sn-glycerol (didodecanoyl, n-C12:0) + ATP -> ADP + H+ + 1,2-didodecanoyl-sn-glycerol 3-phosphate  (cytosol)
   Genes: SPAR17_RS07905

112. diacylglycerol kinase (n-C14:0) (DAGK140), EC 2.7.1.107
   1,2-Diacyl-sn-glycerol (ditetradecanoyl, n-C14:0) + ATP -> ADP + H+ + 1,2-ditetradecanoyl-sn-glycerol 3-phosphate  (cytosol)
   Genes: SPAR17_RS07905

113. diacylglycerol kinase (n-C14:1) (DAGK141), EC 2.7.1.107
   1,2-Diacyl-sn-glycerol (ditetradec-7-enoyl, n-C14:1) + ATP -> ADP + H+ + 1,2-ditetradec-7-enoyl-sn-glycerol 3-phosphate  (cytosol)
   Genes: SPAR17_RS07905

114. diacylglycerol kinase (n-C16:0) (DAGK160), EC 2.7.1.107
   1,2-Diacyl-sn-glycerol (dihexadecanoyl, n-C16:0) + ATP -> ADP + H+ + 1,2-dihexadecanoyl-sn-glycerol 3-phosphate  (cytosol)
   Genes: SPAR17_RS07905

115. diacylglycerol kinase (n-C16:1) (DAGK161), EC 2.7.1.107
   1,2-Diacyl-sn-glycerol (dihexadec-9-enoyl, n-C16:1) + ATP -> ADP + H+ + 1,2-dihexadec-9-enoyl-sn-glycerol 3-phosphate  (cytosol)
   Genes: SPAR17_RS07905

116. diacylglycerol kinase (n-C18:1) (DAGK181), EC 2.7.1.107
   1,2-Diacyl-sn-glycerol (dioctadec-11-enoyl, n-C18:1) + ATP -> ADP + H+ + 1,2-dioctadec-11-enoyl-sn-glycerol 3-phosphate  (cytosol)
   Genes: SPAR17_RS07905

117. Glycerophosphodiester Phosphodiesterase (Glycerophosphocholine) (GPDDA1), EC 3.1.4.2, 3.1.4.46
   sn-Glycero-3-phosphocholine + H2O -> Choline + Glycerol 3-phosphate + H+  (cytosol)
   Genes: SPAR17_RS08030 or SPAR17_RS12565

118. Glycerophosphodiester phosphodiesterase (Glycerophosphoethanolamine) (GPDDA2), EC 3.1.4.46
   sn-Glycero-3-phosphoethanolamine + H2O -> Ethanolamine + Glycerol 3-phosphate + H+  (cytosol)
   Genes: SPAR17_RS08030 or SPAR17_RS12565

119. Glycerophosphodiester phosphodiesterase (Glycerophosphoglycerol) (GPDDA4), EC 3.1.4.46
   Glycerophosphoglycerol + H2O -> Glycerol 3-phosphate + Glycerol + H+  (cytosol)
   Genes: SPAR17_RS08030 or SPAR17_RS12565

120. anteisopentadecanoyl-Diacylglycerol kinase (IAPDGK), EC 2.7.1.107
   1,2-Dianteisopentadecanoyl-sn-glycerol + ATP -> ADP + H+ + 1,2-dianteisopentadecanoyl-sn-glycerol 3-phosphate (12-methyl-tetradecanoyl, anteiso-C15)  (cytosol)
   Genes: SPAR17_RS07905

121. isohexadecanoyl-Diacylglycerol kinase (IHXDGK), EC 2.7.1.107
   1,2-Diisohexadecanoyl-sn-glycerol + ATP -> ADP + H+ + 1,2-diisohexadecanoyl-sn-glycerol 3-phosphate (14-methyl-pentadecanoyl, iso-C16)  (cytosol)
   Genes: SPAR17_RS07905

122. isopentadecanoyl-Diacylglycerol kinase (IPDGK), EC 2.7.1.107
   1,2-Diisopentadecanoyl-sn-glycerol + ATP -> ADP + H+ + 1,2-diisopentadecanoyl-sn-glycerol 3-phosphate (13-methyl-tetradecanoyl, iso-C15)  (cytosol)
   Genes: SPAR17_RS07905

123. isotetradecanoyl-Diacylglycerol kinase (ITDGK), EC 2.7.1.107
   1,2-Diisotetradecanoyl-sn-glycerol + ATP -> ADP + H+ + 1,2-diisotetradecanoyl-sn-glycerol 3-phosphate (12-methyl-tridecanoyl, iso-C14)  (cytosol)
   Genes: SPAR17_RS07905

Genes: SPAR17_RS05355, SPAR17_RS11010, 760758.3.22.peg, SPAR17_RS04390, SPAR17_RS07905, SPAR17_RS04695, SPAR17_RS07295, SPAR17_RS03560, SPAR17_RS13515, SPAR17_RS13975, SPAR17_RS04660, SPAR17_RS13980, SPAR17_RS08030, SPAR17_RS12565, SPAR17_RS12510, SPAR17_RS14155